One subsystem of I46 (AGStecher/OMM12-Resource), a genome-scale metabolic model of [Clostridium] innocuum: 11 reactions and 3 genes.

1. Adenosine:phosphate alpha-D-ribosyltransferase, EC 2.4.2.1
   Phosphate + Adenosine <=> Adenine + Ribose 1-phosphate  (cytosol)
   Genes: QQR25330_1 or QQR27377_1

2. Deoxyadenosine:orthophosphate ribosyltransferase, EC 2.4.2.1
   Phosphate + Deoxyadenosine <=> Adenine + deoxyribose-1-phosphate  (cytosol)
   Genes: QQR25330_1 or QQR27377_1

3. Deoxyguanosine:orthophosphate ribosyltransferase, EC 2.4.2.2, 2.4.2.4
   Phosphate + Deoxyguanosine <=> Guanine + deoxyribose-1-phosphate  (cytosol)
   Genes: QQR25330_1 or QQR26504_1 or QQR27377_1

4. guanosine:phosphate alpha-D-ribosyltransferase, EC 2.4.2.1
   Phosphate + Guanosine <=> Ribose 1-phosphate + Guanine  (cytosol)
   Genes: QQR25330_1 or QQR27377_1

5. inosine:phosphate alpha-D-ribosyltransferase, EC 2.4.2.1
   Phosphate + Inosine <=> Ribose 1-phosphate + HYXN  (cytosol)
   Genes: QQR25330_1 or QQR27377_1

6. Deoxyinosine:orthophosphate ribosyltransferase, EC 2.4.2.2, 2.4.2.4
   Phosphate + Deoxyinosine <=> HYXN + deoxyribose-1-phosphate  (cytosol)
   Genes: QQR25330_1 or QQR26504_1 or QQR27377_1

7. deoxyuridine:orthophosphate 2-deoxy-D-ribosyltransferase, EC 2.4.2.2, 2.4.2.4
   Phosphate + Deoxyuridine <=> Uracil + deoxyribose-1-phosphate  (cytosol)
   Genes: QQR25330_1 or QQR26504_1 or QQR27377_1

8. purine-nucleoside:phosphate ribosyltransferase, EC 2.4.2.1
   Phosphate + Nebularine <=> Ribose 1-phosphate + Purine  (cytosol)
   Genes: QQR25330_1 or QQR27377_1

9. N-Ribosylnicotinamide:orthophosphate ribosyltransferase, EC 2.4.2.1
   Phosphate + N-Ribosylnicotinamide => H+ + Ribose 1-phosphate + Nicotinamide  (cytosol)
   Genes: QQR25330_1 or QQR27377_1

10. Nicotinate D-ribonucleoside:orthophosphate ribosyltransferase, EC 2.4.2.1
   Phosphate + Nicotinate D-ribonucleoside => H+ + Ribose 1-phosphate + Niacin  (cytosol)
   Genes: QQR25330_1 or QQR27377_1

11. Xanthosine:orthophosphate ribosyltransferase, EC 2.4.2.1
   Phosphate + Xanthosine => Ribose 1-phosphate + XAN  (cytosol)
   Genes: QQR25330_1 or QQR27377_1

Genes: QQR25330_1, QQR27377_1, QQR26504_1

Subsystem: arsenic detoxification (mammals)